One subsystem of Mycoplasma_SEED_model (Waschina/gapseqEval), a genome-scale metabolic model of an organism or community that the file does not name: 23 reactions and 21 genes.
The model file names no subsystems; reactions are grouped by the subsystem or pathway that their identifiers have in BiGG, VMH, KEGG or MetaCyc, so a group may be only a fragment of its pathway.

1. ATP:CMP phosphotransferase, EC 2.7.4.14, 2.7.4.25
   ATP + CMP + H+ ⇌ ADP + CDP  (cytosol_0)
   Genes: 6666666.524363.peg.759

2. 2'-Deoxycytidine diphosphate:oxidized-thioredoxin 2'-oxidoreductase, EC 1.17.4.1
   CDP + trdrd → H2O + dCDP + trdox  (cytosol_0)
   Genes: (6666666.524363.peg.515 or 6666666.524363.peg.516) and (6666666.524363.peg.513 or 6666666.524363.peg.511) and 6666666.524363.peg.514

3. ATP dCMP phosphotransferase, EC 2.7.4.14, 2.7.4.25
   ATP + H+ + dCMP ⇌ ADP + dCDP  (cytosol_0)
   Genes: 6666666.524363.peg.759

4. NADPH oxidized thioredoxin oxidoreductase, EC 1.6.4.5, 1.8.1.9
   NADPH + H+ + trdox ⇌ NADP + trdrd  (cytosol_0)
   Genes: 6666666.524363.peg.241

5. 2 Deoxyuridine 5 diphosphate oxidized thioredoxin 2 oxidoreductase, EC 1.17.4.1
   UDP + trdrd → H2O + dUDP + trdox  (cytosol_0)
   Genes: (6666666.524363.peg.516 or 6666666.524363.peg.515) and (6666666.524363.peg.513 or 6666666.524363.peg.511) and 6666666.524363.peg.514

6. ATP dUMP phosphotransferase, EC 2.7.4.4, 2.7.4.9
   ATP + H+ + dUMP ⇌ ADP + dUDP  (cytosol_0)
   Genes: 6666666.524363.peg.999 or 6666666.524363.peg.250

7. ITP:cytidine 5'-phosphotransferase, EC 2.7.1.48
   ITP + Cytidine ⇌ CMP + H+ + IDP  (cytosol_0)
   Genes: 6666666.524363.peg.759

8. ITP:uridine 5'-phosphotransferase, EC 2.7.1.48
   ITP + Uridine ⇌ H+ + IDP + UMP  (cytosol_0)
   Genes: 6666666.524363.peg.895

9. GTP:uridine 5'-phosphotransferase, EC 2.7.1.48
   GTP + Uridine ⇌ GDP + H+ + UMP  (cytosol_0)
   Genes: 6666666.524363.peg.895

10. ATP UMP phosphotransferase, EC 2.7.4.14, 2.7.4.22, 2.7.4.4
   ATP + H+ + UMP ⇌ ADP + UDP  (cytosol_0)
   Genes: 6666666.524363.peg.999 or 6666666.524363.peg.370 or 6666666.524363.peg.250

11. ATP:uridine 5'-phosphotransferase, EC 2.7.1.48
   ATP + Uridine ⇌ ADP + H+ + UMP  (cytosol_0)
   Genes: 6666666.524363.peg.895

12. GTP:cytidine 5'-phosphotransferase, EC 2.7.1.-, 2.7.1.48
   GTP + Cytidine ⇌ GDP + CMP + H+  (cytosol_0)
   Genes: 6666666.524363.peg.895

13. ATP:cytidine 5'-phosphotransferase, EC 2.7.1.-, 2.7.1.213, 2.7.1.48
   ATP + Cytidine ⇌ ADP + CMP + H+  (cytosol_0)
   Genes: 6666666.524363.peg.895

14. UTP:cytidine 5'-phosphotransferase, EC 2.7.1.48
   UTP + Cytidine ⇌ UDP + CMP + H+  (cytosol_0)
   Genes: 6666666.524363.peg.895

15. dCTP aminohydrolase (dUMP-forming), EC 3.5.4.30
   2 H2O + dCTP ⇌ PPi + NH3 + H+ + dUMP  (cytosol_0)
   Genes: 6666666.524363.peg.120

16. 5,10-Methylenetetrahydrofolate:dUMP C-methyltransferase, EC 2.1.1.45
   5-10-Methylenetetrahydrofolate + dUMP → dTMP + Dihydrofolate  (cytosol_0)
   Genes: 6666666.524363.peg.506 or 6666666.524363.peg.508

17. ATP:dTMP phosphotransferase, EC 2.7.4.12, 2.7.4.13, 2.7.4.9
   ATP + H+ + dTMP ⇌ ADP + dTDP  (cytosol_0)
   Genes: 6666666.524363.peg.13

18. Deoxycytidine aminohydrolase, EC 3.5.4.14, 3.5.4.5
   H2O + H+ + Deoxycytidine → NH3 + Deoxyuridine  (cytosol_0)
   Genes: 6666666.524363.peg.120 or 6666666.524363.peg.23

19. deoxyuridine:orthophosphate 2-deoxy-D-ribosyltransferase, EC 2.4.2.1, 2.4.2.23, 2.4.2.3
   Phosphate + Deoxyuridine ⇌ Uracil + deoxyribose-1-phosphate  (cytosol_0)
   Genes: (6666666.524363.peg.116 or 6666666.524363.peg.115) or (6666666.524363.peg.119 or 6666666.524363.peg.118)

20. UMP diphosphate phospho alpha D ribosyltransferase, EC 2.4.2.9
   Uracil + PRPP → PPi + H+ + UMP  (cytosol_0)
   Genes: unknown gene and 6666666.524363.peg.56

21. Uridine phosphate alpha D ribosyltransferase, EC 2.4.2.2, 2.4.2.3
   Phosphate + Uridine ⇌ Uracil + Ribose 1-phosphate  (cytosol_0)
   Genes: 6666666.524363.peg.118 or 6666666.524363.peg.119

22. Cytidine:orthophosphate alpha-D-ribosyltransferase, EC 2.4.2.2
   Phosphate + Cytidine ⇌ Cytosine + Ribose 1-phosphate  (cytosol_0)
   Genes: 6666666.524363.peg.119 or 6666666.524363.peg.118

23. Cytidine aminohydrolase, EC 3.5.4.5
   H2O + H+ + Cytidine → NH3 + Uridine  (cytosol_0)
   Genes: 6666666.524363.peg.120 or 6666666.524363.peg.23

Genes: 6666666.524363.peg.759, 6666666.524363.peg.895, 6666666.524363.peg.56, 6666666.524363.peg.120, 6666666.524363.peg.118, 6666666.524363.peg.119, 6666666.524363.peg.999, 6666666.524363.peg.250, 6666666.524363.peg.23, 6666666.524363.peg.515, 6666666.524363.peg.516, 6666666.524363.peg.513, 6666666.524363.peg.511, 6666666.524363.peg.514, 6666666.524363.peg.370, 6666666.524363.peg.116, 6666666.524363.peg.115, 6666666.524363.peg.13, 6666666.524363.peg.241, 6666666.524363.peg.506, 6666666.524363.peg.508

Subsystem: Pyrimidine metabolism